Glycolysis / Gluconeogenesis in Pseudomonas aeruginosa
Subsystem of Pseudomonas_aeruginosa_BLD18_SEED_model (liaochen1988/Source_code_for_Pseudomonas_Metabolomics_Paper), a genome-scale metabolic model of Pseudomonas aeruginosa. It holds 22 reactions and 38 genes.
The model file names no subsystems; reactions are grouped by the subsystem or pathway that their identifiers have in BiGG, VMH, KEGG or MetaCyc, so a group may be only a fragment of its pathway.

- ATP + Oxaloacetate -> ADP + CO2 + Phosphoenolpyruvate in the cytosol_0. ATP oxaloacetate carboxy lyase transphosphorylatingphosphoenolpyruvate forming (EC 4.1.1.49), encoded by fig|287.6643.peg.6199 or fig|287.6643.peg.3272.
- Oxaloacetate + ITP <-> CO2 + Phosphoenolpyruvate + IDP in the cytosol_0. ITP oxaloacetate carboxy lyase adding ITP phosphoenolpyruvate forming (EC 4.1.1.32), encoded by fig|287.6643.peg.6363.
- ATP + Pyruvate <-> ADP + Phosphoenolpyruvate + H+ in the cytosol_0. ATP pyruvate 2 O phosphotransferase (EC 2.7.1.40), encoded by fig|287.6643.peg.5209 or fig|287.6643.peg.4253.
- 2-Phospho-D-glycerate <-> H2O + Phosphoenolpyruvate in the cytosol_0. 2 phospho D glycerate hydro lyase phosphoenolpyruvate forming (EC 4.2.1.11), encoded by fig|287.6643.peg.1452.
- Oxaloacetate + GTP -> CO2 + GDP + Phosphoenolpyruvate in the cytosol_0. GTP oxaloacetate carboxy lyase adding GTPphosphoenolpyruvate forming (EC 4.1.1.32), encoded by fig|287.6643.peg.6363.
- NAD + L-Lactate <-> NADH + Pyruvate + H+ in the cytosol_0. (S)-Lactate:NAD+ oxidoreductase (EC 1.1.1.27), encoded by (fig|287.6643.peg.5686 or fig|287.6643.peg.3167) or (fig|287.6643.peg.5686 or fig|287.6643.peg.3167).
- Pyruvate + TPP + H+ -> CO2 + 2-Hydroxyethyl-ThPP in the cytosol_0. pyruvate thiamin diphosphate acetaldehydetransferase decarboxylating (EC 1.2.4.1, 2.2.1.6, 4.1.1.1), encoded by (fig|287.6643.peg.5607 and fig|287.6643.peg.5606) or fig|287.6643.peg.5943.
- Lipoamide + 2-Hydroxyethyl-ThPP <-> TPP + S-Acetyldihydrolipoamide in the cytosol_0. 2-(alpha-Hydroxyethyl)thiamine diphosphate:lipoamide (EC 1.2.4.1), encoded by fig|287.6643.peg.5943.
- Acetyl-CoA + Dihydrolipoamide <-> CoA + S-Acetyldihydrolipoamide in the cytosol_0. acetyl-CoA:enzyme N6-(dihydrolipoyl)lysine S-acetyltransferase (EC 2.3.1.12), encoded by fig|287.6643.peg.5945 or fig|287.6643.peg.877.
- 2-Phospho-D-glycerate <-> 3-Phosphoglycerate in the cytosol_0. 2-Phospho-D-glycerate 2,3-phosphomutase (EC 5.4.2.1, 5.4.2.11, 5.4.2.12), encoded by fig|287.6643.peg.6080.
- ATP + 3-Phosphoglycerate <-> ADP + 1,3-Bisphospho-D-glycerate in the cytosol_0. ATP:3-phospho-D-glycerate 1-phosphotransferase (EC 2.7.2.3), encoded by fig|287.6643.peg.625.
- NAD + Phosphate + Glyceraldehyde3-phosphate <-> NADH + H+ + 1,3-Bisphospho-D-glycerate in the cytosol_0. D-Glyceraldehyde-3-phosphate:NAD+ oxidoreductase(phosphorylating) (EC 1.2.1.12, 1.2.1.59), encoded by fig|287.6643.peg.1916.
- H+ + 1,3-Bisphospho-D-glycerate <-> DPG in the cytosol_0. 3 phospho D glycerate 1 2 phosphomutase (EC 5.4.2.1, 5.4.2.4), encoded by fig|287.6643.peg.2235 or fig|287.6643.peg.6365.
- NADPH + H+ + 1,3-Bisphospho-D-glycerate -> NADP + Phosphate + Glyceraldehyde3-phosphate in the cytosol_0. D-Glyceraldehyde-3-phosphate:NADP+ oxidoreductase(phosphorylating) (EC 1.2.1.13, 1.2.1.59), encoded by fig|287.6643.peg.311.
- Glyceraldehyde3-phosphate <-> Glycerone-phosphate in the cytosol_0. D glyceraldehyde 3 phosphate aldose ketose isomerase (EC 5.3.1.1), encoded by fig|287.6643.peg.5663.
- NAD + Ethanol <-> NADH + H+ + Acetaldehyde in the cytosol_0. Ethanol:NAD+ oxidoreductase (EC 1.1.1.1, 1.1.1.71), encoded by (fig|287.6643.peg.3630 or fig|287.6643.peg.6193 or fig|287.6643.peg.3281 or fig|287.6643.peg.6472 or fig|287.6643.peg.3494 or fig|287.6643.peg.4613) or (fig|287.6643.peg.3630 or fig|287.6643.peg.3281 or fig|287.6643.peg.6193 or fig|287.6643.peg.3494 or fig|287.6643.peg.6472 or fig|287.6643.peg.4613).
- H2O + NAD + Acetaldehyde -> NADH + Acetate + 2 H+ in the cytosol_0. Acetaldehyde:NAD+ oxidoreductase (EC 1.2.1.3, 1.2.1.5), encoded by fig|287.6643.peg.1016 or fig|287.6643.peg.3637 or fig|287.6643.peg.6354 or fig|287.6643.peg.428 or fig|287.6643.peg.243 or fig|287.6643.peg.1592 or fig|287.6643.peg.3488 or fig|287.6643.peg.832.
- Glucose-1-phosphate <-> D-glucose-6-phosphate in the cytosol_0. alpha-D-Glucose 1-phosphate 1,6-phosphomutase (EC 5.4.2.2, 5.4.2.5), encoded by fig|287.6643.peg.6365.
- D-glucose-6-phosphate <-> beta-D-Glucose 6-phosphate in the cytosol_0. alpha-D-Glucose 6-phosphate ketol-isomerase (EC 5.1.3.15, 5.3.1.9), encoded by fig|287.6643.peg.5646.
- beta-D-Glucose 6-phosphate <-> D-fructose-6-phosphate in the cytosol_0. beta-D-Glucose 6-phosphate ketol-isomerase (EC 5.3.1.9), encoded by fig|287.6643.peg.5646.
- ATP + beta-D-Glucose <-> ADP + H+ + beta-D-Glucose 6-phosphate in the cytosol_0. ATP beta D glucose 6 phosphotransferase (EC 2.7.1.1, 2.7.1.2), encoded by fig|287.6643.peg.1918.
- D-Glucose <-> beta-D-Glucose in the cytosol_0. D glucose 1 epimerase (EC 5.1.3.3), encoded by fig|287.6643.peg.6467 or fig|287.6643.peg.1927.